A KEGG organism pathway
Organism: Ceratina calcarata (carpenter bee) (Eukaryotes > Animals > Insects > Hymenoptera) (part 9 of 9)
Projected from a reference pathway through KEGG orthologs, so not all of it need apply to this organism.

[Further reactions]
  Protein N6-methyl-L-lysine <=> Protein N6,N6-dimethyl-L-lysine. S-Adenosyl-L-methionine + Protein N6-methyl-L-lysine <=> S-Adenosyl-L-homocysteine + Protein N6,N6-dimethyl-L-lysine (R04866, EC 2.1.1.354, 2.1.1.355, 2.1.1.356, 2.1.1.357, 2.1.1.359, 2.1.1.360, 2.1.1.362, 2.1.1.60). Catalysed by [histone H3]-lysine4 N-trimethyltransferase ASH1L: ash1; [histone H3]-lysine4 N-trimethyltransferase MLL1: trx; [histone H3]-lysine4 N-trimethyltransferase MLL3: 108626613; [histone H3]-lysine4 N-trimethyltransferase MLL5: 108622569; [histone H3]-lysine9 N-trimethyltransferase EHMT: G9a; [histone H3]-lysine4 N-trimethyltransferase SETD1: Set1; [histone H3]-lysine36 N-trimethyltransferase: Set2; [histone H3]-lysine36 N-dimethyltransferase NSD2: NSD; [histone H3]-lysine4/36 N-trimethyltransferase SMYD: Smyd3; [histone H3]-lysine79 N-trimethyltransferase: gpp; [histone H4]-N-methyl-L-lysine20 N-methyltransferase: Hmt4-20 (108624513); [histone H3]-lysine27 N-trimethyltransferase EZH2: E(z); [histone H3]-lysine36 N-dimethyltransferase SETMAR: 108631204, 108632805, 113465043; calmodulin-lysine N-methyltransferase: 113463899.
  Protein N6,N6-dimethyl-L-lysine <=> Protein N6,N6,N6-trimethyl-L-lysine. S-Adenosyl-L-methionine + Protein N6,N6-dimethyl-L-lysine <=> S-Adenosyl-L-homocysteine + Protein N6,N6,N6-trimethyl-L-lysine (R04867, EC 2.1.1.354, 2.1.1.355, 2.1.1.356, 2.1.1.359, 2.1.1.360, 2.1.1.366, 2.1.1.60). Catalysed by [histone H3]-lysine4 N-trimethyltransferase ASH1L: ash1; [histone H3]-lysine4 N-trimethyltransferase MLL1: trx; [histone H3]-lysine4 N-trimethyltransferase MLL3: 108626613; [histone H3]-lysine4 N-trimethyltransferase MLL5: 108622569; [histone H3]-lysine9 N-trimethyltransferase EHMT: G9a; [histone H3]-N6,N6-dimethyl-lysine9 N-methyltransferase: egg (108631329); [histone H3]-lysine4 N-trimethyltransferase SETD1: Set1; [histone H3]-lysine36 N-trimethyltransferase: Set2; [histone H3]-lysine36 N-dimethyltransferase NSD2: NSD; [histone H3]-lysine4/36 N-trimethyltransferase SMYD: Smyd3; [histone H3]-lysine79 N-trimethyltransferase: gpp; [histone H3]-lysine27 N-trimethyltransferase EZH2: E(z); calmodulin-lysine N-methyltransferase: 113463899.
  Glutaminyl-tRNA <=> L-Glutamyl-tRNA(Gln). Glutaminyl-tRNA + L-Glutamate + Orthophosphate + ADP <=> L-Glutamyl-tRNA(Gln) + L-Glutamine + ATP + H2O (R03905, EC 6.3.5.7). Catalysed by aspartyl-tRNA(Asn)/glutamyl-tRNA(Gln) amidotransferase subunit A: GatA (108627600); aspartyl-tRNA(Asn)/glutamyl-tRNA(Gln) amidotransferase subunit B: GatB (108628448); aspartyl-tRNA(Asn)/glutamyl-tRNA(Gln) amidotransferase subunit C: GatC (108629385).
  3-Hydroxyisovaleryl-CoA <=> 3-Methylcrotonyl-CoA. 3-Hydroxyisovaleryl-CoA <=> 3-Methylcrotonyl-CoA + H2O (R04137, EC 4.2.1.17). Catalysed by enoyl-CoA hydratase: 108623312, Echs1; enoyl-CoA hydratase / long-chain 3-hydroxyacyl-CoA dehydrogenase: Mtpalpha.
  2-Acyl-1-alkyl-sn-glycero-3-phosphate <=> 1-Alkyl-2-acylglycerol. 2-Acyl-1-alkyl-sn-glycero-3-phosphate + H2O <=> 1-Alkyl-2-acylglycerol + Orthophosphate (R04162, EC 3.1.3.4). Catalysed by phospholipid phosphatase: 108623089, wun.
  Globoside <=> alpha-D-Galactosyl-(1->4)-beta-D-galactosyl-(1->4)-beta-D-glucosyl-(1<->1)-ceramide. alpha-D-Galactosyl-(1->4)-beta-D-galactosyl-(1->4)-beta-D-glucosyl-(1<->1)-ceramide + N-Acetyl-D-galactosamine <=> Globoside + H2O (R04184, EC 3.2.1.52). Catalysed by hexosaminidase: Hexo1.
  (2S,3S)-3-Hydroxy-2-methylbutanoyl-CoA <=> 2-Methylacetoacetyl-CoA. (2S,3S)-3-Hydroxy-2-methylbutanoyl-CoA + NAD+ <=> 2-Methylacetoacetyl-CoA + NADH + H+ (R04203, EC 1.1.1.178, 1.1.1.35). Catalysed by 3-hydroxyacyl-CoA dehydrogenase / 3-hydroxy-2-methylbutyryl-CoA dehydrogenase: scu (108632372).
  (2S,3S)-3-Hydroxy-2-methylbutanoyl-CoA <=> 2-Methylbut-2-enoyl-CoA. (2S,3S)-3-Hydroxy-2-methylbutanoyl-CoA <=> 2-Methylbut-2-enoyl-CoA + H2O (R04204, EC 4.2.1.17). Catalysed by enoyl-CoA hydratase: 108623312, Echs1; enoyl-CoA hydratase / long-chain 3-hydroxyacyl-CoA dehydrogenase: Mtpalpha.
  2-Methylbut-2-enoyl-CoA <=> (S)-2-Methylbutanoyl-CoA. (S)-2-Methylbutanoyl-CoA + Acceptor <=> 2-Methylbut-2-enoyl-CoA + Reduced acceptor (R03172, EC 1.3.8.1, 1.3.8.5, 1.3.8.7). Catalysed by butyryl-CoA dehydrogenase: Arc42; acyl-CoA dehydrogenase: Mcad; short-chain 2-methylacyl-CoA dehydrogenase: 108628770.
  2-Aminoethylphosphonate <=> CMP-2-aminoethylphosphonate. CTP + 2-Aminoethylphosphonate <=> Diphosphate + CMP-2-aminoethylphosphonate (R04247, EC 2.7.7.14). Catalysed by ethanolamine-phosphate cytidylyltransferase: Pect.
  CMP-2-aminoethylphosphonate <=> Diacylglyceryl-2-aminoethylphosphonate. CMP-2-aminoethylphosphonate + 1,2-Diacyl-sn-glycerol <=> CMP + Diacylglyceryl-2-aminoethylphosphonate (R04920, EC 2.7.8.1). Catalysed by ethanolaminephosphotransferase: 108626001; choline/ethanolamine phosphotransferase: bbc.
  O-1-Alk-1-enyl-2-acyl-sn-glycero-3-phosphoethanolamine <=> 1-Alkyl-2-acylglycerophosphoethanolamine. 1-Alkyl-2-acylglycerophosphoethanolamine + 2 Ferrocytochrome b5 + Oxygen + 2 H+ <=> O-1-Alk-1-enyl-2-acyl-sn-glycero-3-phosphoethanolamine + 2 Ferricytochrome b5 + 2 H2O (R04571, EC 1.14.19.77). Catalysed by plasmanylethanolamine desaturase: Kua (108628197).
  O-1-Alk-1-enyl-2-acyl-sn-glycero-3-phosphoethanolamine <=> 1-Alkenyl-2-acylglycerol. O-1-Alk-1-enyl-2-acyl-sn-glycero-3-phosphoethanolamine + CMP <=> 1-Alkenyl-2-acylglycerol + CDP-ethanolamine (R07384, EC 2.7.8.1). Catalysed by ethanolaminephosphotransferase: 108626001; choline/ethanolamine phosphotransferase: bbc.
  O-1-Alk-1-enyl-2-acyl-sn-glycero-3-phosphoethanolamine <=> 2-Acyl-1-(1-alkenyl)-sn-glycero-3-phosphate. O-1-Alk-1-enyl-2-acyl-sn-glycero-3-phosphoethanolamine + H2O <=> 2-Acyl-1-(1-alkenyl)-sn-glycero-3-phosphate + Ethanolamine (R07385, EC 3.1.4.4). Catalysed by phospholipase D1/2: Pld; phospholipase D3/4: 108623699.
  Phosphatidylinositol-3,4,5-trisphosphate <=> 1-Phosphatidyl-D-myo-inositol 4,5-bisphosphate. Phosphatidylinositol-3,4,5-trisphosphate + H2O <=> 1-Phosphatidyl-D-myo-inositol 4,5-bisphosphate + Orthophosphate (R04513, EC 3.1.3.67). Catalysed by phosphatidylinositol-3,4,5-trisphosphate 3-phosphatase and dual-specificity protein phosphatase PTEN: Pten.
  Phosphatidylinositol-3,4,5-trisphosphate <=> 1-Phosphatidyl-D-myo-inositol 4,5-bisphosphate. ATP + 1-Phosphatidyl-D-myo-inositol 4,5-bisphosphate <=> ADP + Phosphatidylinositol-3,4,5-trisphosphate (R04545, EC 2.7.1.153). Catalysed by phosphatidylinositol-4,5-bisphosphate 3-kinase catalytic subunit alpha/beta/delta: Pi3K92E (108624026).
  D-Galactosyl-N-acetyl-D-galactosaminyl-(N-acetylneuraminyl)-D-galactosyl-D-glucosylceramide <=> N-Acetyl-D-galactosaminyl-(N-acetylneuraminyl)-D-galactosyl-D-glucosylceramide. D-Galactosyl-N-acetyl-D-galactosaminyl-(N-acetylneuraminyl)-D-galactosyl-D-glucosylceramide + H2O <=> N-Acetyl-D-galactosaminyl-(N-acetylneuraminyl)-D-galactosyl-D-glucosylceramide + D-Galactose (R04633, EC 3.2.1.23). Catalysed by beta-galactosidase: 108625504.
  N-Acetyl-D-galactosaminyl-(N-acetylneuraminyl)-D-galactosyl-D-glucosylceramide <=> GM3. N-Acetyl-D-galactosaminyl-(N-acetylneuraminyl)-D-galactosyl-D-glucosylceramide + H2O <=> GM3 + N-Acetyl-D-galactosamine (R04586, EC 3.2.1.52). Catalysed by hexosaminidase: Hexo1.
  5-Hydroxyindoleacetaldehyde <=> 5-Hydroxyindoleacetate. 5-Hydroxyindoleacetaldehyde + NAD+ + H2O <=> 5-Hydroxyindoleacetate + H+ + NADH (R04903, EC 1.2.1.3). Catalysed by aldehyde dehydrogenase (NAD+): 108627138, Aldh; aldehyde dehydrogenase family 7 member A1: Aldh7A1.
  5-Hydroxykynurenamine <=> 5-Hydroxykynurenine. 5-Hydroxykynurenamine + CO2 <=> 5-Hydroxykynurenine (R04909, EC 4.1.1.28). Catalysed by aromatic-L-amino-acid/L-tryptophan decarboxylase: Ddc.
  Se-Methyl-L-selenocysteine <=> Methaneselenol. Se-Methyl-L-selenocysteine + H2O <=> Pyruvate + Ammonia + Methaneselenol (R09366, EC 4.4.1.1, 4.4.1.13). Catalysed by kynurenine---oxoglutarate transaminase / cysteine-S-conjugate beta-lyase / glutamine---phenylpyruvate transaminase: Kyat; cystathionine gamma-lyase: Cth.
  L-Selenocystathionine <=> Selenohomocysteine. L-Selenocystathionine + H2O <=> Selenohomocysteine + Ammonia + Pyruvate (R04941, EC 4.4.1.13). Catalysed by kynurenine---oxoglutarate transaminase / cysteine-S-conjugate beta-lyase / glutamine---phenylpyruvate transaminase: Kyat.
  L-Selenomethionine <=> Methaneselenol. L-Selenomethionine + H2O <=> Methaneselenol + Ammonia + 2-Oxobutanoate (R04770, EC 4.4.1.1). Catalysed by cystathionine gamma-lyase: Cth.
  L-Selenomethionine <=> Selenomethionyl-tRNA(Met). ATP + L-Selenomethionine + tRNA(Met) <=> AMP + Diphosphate + Selenomethionyl-tRNA(Met) (R04773, EC 6.1.1.10). Catalysed by methionyl-tRNA synthetase: MetRS (108630831), MetRS-m (108632464).
  D-Urobilinogen <=> Bilirubin beta-diglucuronide. Bilirubin beta-diglucuronide + 2 H2O + 3 Reduced acceptor <=> D-Urobilinogen + 2 D-Glucuronate + 3 Acceptor (R04979, EC 3.2.1.31). Catalysed by beta-glucuronidase: 108628179.
  GA1 <=> GA2. GA1 + H2O <=> GA2 + D-Galactose (R05112, EC 3.2.1.23). Catalysed by beta-galactosidase: 108625504.
  GA2 <=> Lactosylceramide. GA2 + H2O <=> Lactosylceramide + N-Acetyl-D-galactosamine (R03492, EC 3.2.1.52). Catalysed by hexosaminidase: Hexo1.
  trans-3-Chloroacrylic acid <=> trans-3-Chloroallyl aldehyde. trans-3-Chloroallyl aldehyde + H2O <=> trans-3-Chloroacrylic acid + 2 H+ (R05237, EC 1.2.1.3). Catalysed by aldehyde dehydrogenase (NAD+): 108627138, Aldh.
  trans-3-Chloroallyl aldehyde <=> trans-3-Chloro-2-propene-1-ol. trans-3-Chloro-2-propene-1-ol + NAD+ <=> trans-3-Chloroallyl aldehyde + NADH + H+ (R05233, EC 1.1.1.1). Catalysed by S-(hydroxymethyl)glutathione dehydrogenase / alcohol dehydrogenase: Fdh.
  cis-3-Chloroacrylic acid <=> cis-3-Chloroallyl aldehyde. cis-3-Chloroallyl aldehyde + H2O <=> cis-3-Chloroacrylic acid + 2 H+ (R05238, EC 1.2.1.3). Catalysed by aldehyde dehydrogenase (NAD+): 108627138, Aldh.
  cis-3-Chloroallyl aldehyde <=> cis-3-Chloro-2-propene-1-ol. cis-3-Chloro-2-propene-1-ol + NAD+ <=> cis-3-Chloroallyl aldehyde + NADH + H+ (R05234, EC 1.1.1.1). Catalysed by S-(hydroxymethyl)glutathione dehydrogenase / alcohol dehydrogenase: Fdh.
  Chloroacetic acid <=> Chloroacetaldehyde. Chloroacetaldehyde + NAD+ + H2O <=> Chloroacetic acid + NADH + H+ (R05286, EC 1.2.1.3). Catalysed by aldehyde dehydrogenase (NAD+): 108627138, Aldh.
  Reduced riboflavin <=> Riboflavin. Reduced riboflavin + NADP+ <=> Riboflavin + NADPH + H+ (R05707, EC 1.5.1.30). Catalysed by biliverdin reductase / flavin reductase: 108630984.
  1-Phosphatidyl-1D-myo-inositol 3,5-bisphosphate <=> 1-Phosphatidyl-1D-myo-inositol 3-phosphate. ATP + 1-Phosphatidyl-1D-myo-inositol 3-phosphate <=> ADP + 1-Phosphatidyl-1D-myo-inositol 3,5-bisphosphate (R05802, EC 2.7.1.150). Catalysed by 1-phosphatidylinositol-3-phosphate 5-kinase: fab1 (108623430).
  Forssman antigen <=> Globoside. H2O + Forssman antigen <=> N-Acetyl-D-galactosamine + Globoside (R05966, EC 3.2.1.49). Catalysed by alpha-N-acetylgalactosaminidase: 108629032.
  Globo-H <=> Galactosylgloboside. GDP-L-fucose + Galactosylgloboside <=> GDP + Globo-H (R05968, EC 2.4.1.69). Catalysed by galactoside 2-L-fucosyltransferase 1/2: 108630635.
  L-Allothreonine <=> Glycine. L-Allothreonine <=> Glycine + Acetaldehyde (R06171, EC 4.1.2.48). Catalysed by threonine aldolase: 108632146.
  Gal-TypeIIA glycolipid <=> Type IIIH glycolipid. GDP-L-fucose + Gal-TypeIIA glycolipid <=> GDP + Type IIIH glycolipid (R06031, EC 2.4.1.69). Catalysed by galactoside 2-L-fucosyltransferase 1/2: 108630635.
  15(S)-HPETE <=> (15S)-15-Hydroxy-5,8,11-cis-13-trans-eicosatetraenoate. 2 Glutathione + 15(S)-HPETE <=> Glutathione disulfide + (15S)-15-Hydroxy-5,8,11-cis-13-trans-eicosatetraenoate + H2O (R07035, EC 1.11.1.12). Catalysed by phospholipid-hydroperoxide glutathione peroxidase: 108626755.
  1-(1-Alkenyl)-sn-glycero-3-phosphoethanolamine <=> O-1-Alk-1-enyl-2-acyl-sn-glycero-3-phosphoethanolamine. O-1-Alk-1-enyl-2-acyl-sn-glycero-3-phosphoethanolamine + H2O <=> 1-(1-Alkenyl)-sn-glycero-3-phosphoethanolamine + Carboxylate (R07379, EC 3.1.1.4). Catalysed by secretory phospholipase A2: 108622373, 108624294, 108627702, GXIVsPLA2, 108630937, 108632292, Pla2; phospholipase B1, membrane-associated: 108624530; calcium-independent phospholipase A2: iPLA2-VIA.
  1-(1-Alkenyl)-sn-glycero-3-phosphoethanolamine <=> 1-(1-Alkenyl)-sn-glycero-3-phosphate. 1-(1-Alkenyl)-sn-glycero-3-phosphoethanolamine + H2O <=> 1-(1-Alkenyl)-sn-glycero-3-phosphate + Ethanolamine (R07388, EC 3.1.4.39). Catalysed by lysophospholipase D: 108625265.
  9-cis-Retinol <=> 9-cis-Retinal. 9-cis-Retinol + NADP+ <=> 9-cis-Retinal + NADPH + H+ (R08383, EC 1.1.1.-). Catalysed by dehydrogenase/reductase SDR family member 4: Dhrs4; retinol dehydrogenase 12: 108625192, 108629140.
  N-Acetyl-D-galactosamine <=> N-Acetyl-alpha-D-galactosamine 1-phosphate. N-Acetyl-D-galactosamine + ATP <=> N-Acetyl-alpha-D-galactosamine 1-phosphate + ADP (R08967, EC 2.7.1.157). Catalysed by N-acetylgalactosamine kinase: Galk (108628447).
  FADH2 <=> FAD. FAD + NADPH + H+ <=> FADH2 + NADP+ (R09520, EC 1.5.1.30). Catalysed by biliverdin reductase / flavin reductase: 108630984.
  Phosphatidylinositol-3,4,5-trisphosphate <=> 1-Phosphatidyl-1D-myo-inositol 3,4-bisphosphate. Phosphatidylinositol-3,4,5-trisphosphate + H2O <=> 1-Phosphatidyl-1D-myo-inositol 3,4-bisphosphate + Orthophosphate (R09827, EC 3.1.3.36). Catalysed by inositol polyphosphate 5-phosphatase INPP5B/F: 108629925; inositol polyphosphate 5-phosphatase INPP5E: INPP5E; synaptojanin: Synj.
  Leukotriene C4 <=> Leukotriene D4. Leukotriene C4 + H2O <=> Leukotriene D4 + L-Glutamate (R09875, EC 3.4.19.14). Catalysed by gamma-glutamyltranspeptidase / glutathione hydrolase / leukotriene-C4 hydrolase: 108624660, 108626360.
  1D-chiro-Inositol <=> 1-Keto-D-chiro-inositol. 1D-chiro-Inositol + NAD+ <=> 1-Keto-D-chiro-inositol + NADH + H+ (R09951, EC 1.1.1.369). Catalysed by myo-inositol 2-dehydrogenase / D-chiro-inositol 1-dehydrogenase: 108623353.
  2,3-Epoxymenaquinone <=> Menaquinone. 2,3-Epoxymenaquinone + Dithiothreitol <=> Menaquinone + Oxidized dithiothreitol + H2O (R09992, EC 1.17.4.4). Catalysed by vitamin-K-epoxide reductase (warfarin-sensitive): Vkor.
  Very-long-chain (3R)-3-hydroxyacyl-CoA <=> Very-long-chain 3-oxoacyl-CoA. Very-long-chain (3R)-3-hydroxyacyl-CoA + NADP+ <=> Very-long-chain 3-oxoacyl-CoA + NADPH + H+ (R10826, EC 1.1.1.330). Catalysed by 17beta-estradiol 17-dehydrogenase / very-long-chain 3-oxoacyl-CoA reductase: 108627636.
  Very-long-chain (3R)-3-hydroxyacyl-CoA <=> Very-long-chain trans-2,3-dehydroacyl-CoA. Very-long-chain (3R)-3-hydroxyacyl-CoA <=> Very-long-chain trans-2,3-dehydroacyl-CoA + H2O (R10827, EC 4.2.1.134). Catalysed by very-long-chain (3R)-3-hydroxyacyl-CoA dehydratase: Hacd2 (108630662), Hacd1 (108632109).
  1-Phosphatidyl-1D-myo-inositol 3,5-bisphosphate <=> 1-Phosphatidyl-1D-myo-inositol 5-phosphate. 1-Phosphatidyl-1D-myo-inositol 3,5-bisphosphate + H2O <=> 1-Phosphatidyl-1D-myo-inositol 5-phosphate + Orthophosphate (R10928, EC 3.1.3.95). Catalysed by myotubularin-related protein 1/2: mtm (108625431); myotubularin-related protein 3/4: 108630205; myotubularin-related protein 6/7/8: Mtmr6 (108626956); myotubularin-related protein 14: EDTP (108631138), 108631149.
  1-Phosphatidyl-1D-myo-inositol 5-phosphate <=> 1-Phosphatidyl-D-myo-inositol 4,5-bisphosphate. ATP + 1-Phosphatidyl-1D-myo-inositol 5-phosphate <=> ADP + 1-Phosphatidyl-D-myo-inositol 4,5-bisphosphate (R05803, EC 2.7.1.149). Catalysed by 1-phosphatidylinositol-5-phosphate 4-kinase: PIP4K (108627729).
  (S)-2-Aminobutanoate <=> 2-Oxobutanoate. (S)-2-Aminobutanoate + 2-Oxoglutarate <=> 2-Oxobutanoate + L-Glutamate (R10991, EC 2.6.1.42). Catalysed by branched-chain amino acid aminotransferase: Bcat.
  (S)-2-Aminobutanoate <=> 2-Oxobutanoate. L-Alanine + 2-Oxobutanoate <=> Pyruvate + (S)-2-Aminobutanoate (R10992, EC 2.6.1.44). Catalysed by alanine-glyoxylate transaminase / (R)-3-amino-2-methylpropionate-pyruvate transaminase: 108624048.
  (S)-2-Aminobutanoate <=> gamma-L-Glutamyl-L-2-aminobutyrate. ATP + L-Glutamate + (S)-2-Aminobutanoate <=> ADP + Orthophosphate + gamma-L-Glutamyl-L-2-aminobutyrate (R10993, EC 6.3.2.2). Catalysed by glutamate---cysteine ligase catalytic subunit: Gclc; glutamate---cysteine ligase regulatory subunit: Gclm.
  gamma-L-Glutamyl-L-2-aminobutyrate <=> Ophthalmate. ATP + gamma-L-Glutamyl-L-2-aminobutyrate + Glycine <=> ADP + Orthophosphate + Ophthalmate (R10994, EC 6.3.2.3). Catalysed by glutathione synthase: 108623194, 108631461.
  1-Phosphatidyl-1D-myo-inositol 3,5-bisphosphate <=> 1-Phosphatidyl-1D-myo-inositol 3-phosphate. 1-Phosphatidyl-1D-myo-inositol 3,5-bisphosphate + H2O <=> 1-Phosphatidyl-1D-myo-inositol 3-phosphate + Orthophosphate (R12124, EC 3.1.3.-). Catalysed by phosphatidylinositol 3,5-bisphosphate 5-phosphatase: FIG4 (108624176).
  Polyprenol <=> Dolichol. Dolichol + NADP+ <=> Polyprenol + NADPH + H+ (R12299, EC 1.3.1.94). Catalysed by 3-oxo-5-alpha-steroid 4-dehydrogenase 3 / polyprenol reductase: 108631761.
  Dolichol <=> Dolichyl phosphate. CTP + Dolichol <=> CDP + Dolichyl phosphate (R01018, EC 2.7.1.108). Catalysed by dolichol kinase: Dolk (108622046).
  Dolichal <=> ditrans,polycis-Polyprenal. Dolichal + NADP+ <=> ditrans,polycis-Polyprenal + NADPH + H+ (R13444, EC 1.3.1.94). Catalysed by 3-oxo-5-alpha-steroid 4-dehydrogenase 3 / polyprenol reductase: 108631761.
  C22972 <=> C22966 + Hexadecanoic acid. C22972 + H2O <=> C22966 + Hexadecanoic acid (R12687, EC 3.-.-.-). Catalysed by GPI inositol-deacylase: PGAP1.
  C22966 <=> C22967. C22966 + H2O <=> C22967 + Unsaturated fatty acid (R13395, EC 3.1.1.-). Catalysed by post-GPI attachment to proteins factor 3: PGAP3.
  Acyl-[acyl-carrier protein] + Malonyl-[acyl-carrier protein] <=> 3-Oxoacyl-[acyl-carrier protein] + CO2 + Acyl-carrier protein (R02768, EC 2.3.1.179). Catalysed by 3-oxoacyl-[acyl-carrier-protein] synthase II: 108623470.

[Other genes on the map]
  108623687: cytochrome b-c1 complex subunit Rieske, mitochondrial-like [K00411; EC 7.1.1.8]
  RFeSP (108624886): cytochrome b-c1 complex subunit Rieske, mitochondrial [K00411; EC 7.1.1.8]
  Cyt-c1 (108626448): cytochrome c1, heme protein, mitochondrial isoform X1 [K00413]
  113464328: cytochrome c1-2, heme protein, mitochondrial-like [K00413]
  UQCR-C2 (108627930): cytochrome b-c1 complex subunit 2, mitochondrial [K00415]
  UQCR-11 (108627632): cytochrome b-c1 complex subunit 6, mitochondrial-like [K00416]
  108624169: cytochrome b-c1 complex subunit 7-like [K00417]
  108626203: cytochrome b-c1 complex subunit 7-like [K00417]
  UQCR-Q (108623038): cytochrome b-c1 complex subunit 8 [K00418]
  ox (113464989): cytochrome b-c1 complex subunit 9-like [K00419]
  UQCR-6.4 (108623600): uncharacterized protein LOC108623600 [K00420]
  108627276: acyl-CoA Delta(11) desaturase-like [K00507; EC 1.14.19.1]
  108628919: acyl-CoA Delta(11) desaturase-like [K00507; EC 1.14.19.1]
  108630141: acyl-CoA Delta(11) desaturase-like [K00507; EC 1.14.19.1]
  108630142: acyl-CoA Delta(11) desaturase [K00507; EC 1.14.19.1]
  108630145: acyl-CoA Delta(11) desaturase [K00507; EC 1.14.19.1]
  Hsepi (108625516): D-glucuronyl C5-epimerase [K01793; EC 5.1.3.17]
  ATPsynB (108623086): ATP synthase subunit b, mitochondrial [K02127]
  ATPsynC (108631423): ATP synthase lipid-binding protein, mitochondrial [K02128]
  108624554: ATP synthase subunit e, mitochondrial-like [K02129]
  ATPsynE (108630551): ATP synthase subunit e, mitochondrial-like [K02129]
  108624613: putative ATP synthase subunit f, mitochondrial isoform X1 [K02130]
  108624619: putative ATP synthase subunit f, mitochondrial [K02130]
  108632205: ATP synthase-coupling factor 6, mitochondrial [K02131]
  blw (108629633): ATP synthase subunit alpha, mitochondrial [K02132]
  ATPsynbeta (108627623): ATP synthase subunit beta, mitochondrial [K02133; EC 7.1.2.2]
  ATPsyndelta (108622890): ATP synthase subunit delta, mitochondrial [K02134]
  108624982: protein stunted-like isoform X1 [K02135]
  ATPsyngamma (108624985): ATP synthase subunit gamma, mitochondrial isoform X1 [K02136]
  ATPsynO (108630798): ATP synthase subunit O, mitochondrial [K02137]
  108627851: ATP synthase subunit d, mitochondrial-like [K02138]
  VhaSFD (108631441): V-type proton ATPase subunit H isoform X1 [K02144]
  108623939: V-type proton ATPase catalytic subunit [K02145; EC 7.1.2.2]
  VhaAC39-1 (108623169): V-type proton ATPase subunit d [K02146]
  Vha55 (108628808): V-type proton ATPase subunit [K02147]
  Vha44 (108632003): V-type proton ATPase subunit [K02148]
  Vha36-1 (108630457): V-type proton ATPase subunit [K02149]
  Vha26 (108631035): V-type proton ATPase subunit E [K02150]
  Vha14-1 (108626121): V-type proton ATPase subunit F [K02151]
  Vha13 (108631936): V-type proton ATPase subunit G [K02152]
  108630570: V-type proton ATPase subunit e 2 [K02153]
  Vha100-2 (108626308): V-type proton ATPase 116 kDa subunit a-like isoform X1 [K02154]
  Vha100-1 (108630459): V-type proton ATPase 116 kDa subunit a isoform X1 [K02154]
  Vha16 (108624752): V-type proton ATPase 16 kDa proteolipid subunit [K02155]
  Cox11 (108623477): cytochrome c oxidase assembly protein COX11, mitochondrial [K02258]
  Cox17 (108627792): cytochrome c oxidase copper chaperone [K02260]
  108630313: cytochrome c oxidase subunit 4 isoform 1, mitochondrial-like isoform X2 [K02263]
  COX5A (108630997): cytochrome c oxidase subunit 5A, mitochondrial [K02264]
  108629953: cytochrome c oxidase subunit 5B, mitochondrial-like [K02265]
  108626332: cytochrome c oxidase subunit 6A1, mitochondrial-like [K02266]
  108623020: cytochrome c oxidase subunit 6B-like [K02267]
  108623433: cytochrome c oxidase subunit 6b-2-like [K02267]
  COX6B (108628335): cytochrome c oxidase subunit 6b-2-like [K02267]
  cype (108631435): uncharacterized protein LOC108631435 [K02268]
  Oscillin (108624763): glucosamine-6-phosphate isomerase isoform X1 [K02564; EC 3.5.99.6]
  sfl (108622909): bifunctional heparan sulfate N-deacetylase/N-sulfotransferase [K02577; EC 3.5.1.-, 2.8.2.8]
  108628622: acetyl-coenzyme [K03372; EC 2.3.1.-]
  108622619: V-type proton ATPase 21 kDa proteolipid subunit [K03661]
  108630642: V-type proton ATPase subunit S1-like isoform X1 [K03662]
  ND-18 (108632266): NADH dehydrogenase [ubiquinone] iron-sulfur protein 4, mitochondrial [K03937]
  ND-15 (108624651): uncharacterized protein LOC108624651 [K03938]
  ND-13A (108622396): NADH dehydrogenase [ubiquinone] iron-sulfur protein 6, mitochondrial [K03939]
  ND-13B (108622675): NADH dehydrogenase [ubiquinone] 1 alpha subcomplex subunit 5 [K03949]
  ND-B14 (108632340): NADH dehydrogenase [ubiquinone] 1 alpha subcomplex subunit 6 [K03950]
  108622795: NADH dehydrogenase [ubiquinone] 1 alpha subcomplex subunit 7-like isoform X1 [K03951]
  ND-19 (108630180): NADH dehydrogenase [ubiquinone] 1 alpha subcomplex subunit 8 [K03952]
  ND-39 (108626952): NADH dehydrogenase [ubiquinone] 1 alpha subcomplex subunit 9, mitochondrial [K03953]
  ND-42 (108632808): NADH dehydrogenase [ubiquinone] 1 alpha subcomplex subunit 10, mitochondrial [K03954]
  ND-ACP (108626268): acyl carrier protein, mitochondrial isoform X1 [K03955]
  Ndufb2 (108627141): NADH dehydrogenase [ubiquinone] 1 beta subcomplex subunit 2, mitochondrial-like [K03958]
  ND-B12 (108625974): NADH dehydrogenase [ubiquinone] 1 beta subcomplex subunit 3 [K03959]
  ND-B15 (108628349): uncharacterized protein LOC108628349 [K03960]
  ND-SGDH (108627660): NADH dehydrogenase [ubiquinone] 1 beta subcomplex subunit 5, mitochondrial [K03961]
  108626664: uncharacterized protein LOC108626664 [K03962]
  ND-B17 (108626665): uncharacterized protein LOC108626665 [K03962]
  ND-B18 (108627109): NADH dehydrogenase [ubiquinone] 1 beta subcomplex subunit 7 [K03963]
  108627513: NADH dehydrogenase [ubiquinone] 1 beta subcomplex subunit 8, mitochondrial-like [K03964]
  108630099: NADH dehydrogenase [ubiquinone] 1 beta subcomplex subunit 8, mitochondrial-like [K03964]
  ND-B22 (108624614): NADH dehydrogenase [ubiquinone] 1 beta subcomplex subunit 9 [K03965]
  ND-PDSW (108629759): NADH dehydrogenase [ubiquinone] 1 beta subcomplex subunit 10 [K03966]
  ND-B14.5B (108632749): uncharacterized protein LOC108632749 [K03968]
  GAA1 (108626031): glycosylphosphatidylinositol anchor attachment 1 protein [K05289]
  108631697: uncharacterized protein LOC108631697 [K05290]
  PIG-T (108627456): GPI transamidase component PIG-T [K05292]
  PIG-U (108623290): phosphatidylinositol glycan anchor biosynthesis class U protein [K05293]
  108625952: cytochrome c iso-1/iso-2-like [K08738]
  CytC (108630923): cytochrome c [K08738]
  NP15.6 (108632331): NADH dehydrogenase [ubiquinone] 1 beta subcomplex subunit 11, mitochondrial [K11351]
  ND-B17.2 (108626660): probable NADH dehydrogenase [ubiquinone] 1 alpha subcomplex subunit 12 isoform X1 [K11352]
  ND-B16.6 (108628331): NADH dehydrogenase [ubiquinone] 1 alpha subcomplex subunit 13 [K11353]
  108627578: cytochrome P450 307a1-like [K14939]
  Pfrx (108624348): 6-phosphofructo-2-kinase/fructose-2, 6-bisphosphatase [K19029; EC 2.7.1.105, 3.1.3.46]
  108626254: aromatic-L-amino-acid decarboxylase-like [K22329; EC 4.1.1.25]
  108626255: tyrosine decarboxylase-like [K22329; EC 4.1.1.25]
  108623860: fumarylacetoacetate hydrolase domain-containing protein 2A [K29029; EC 5.3.2.2]

This pathway is Metabolic pathways - Ceratina calcarata (carpenter bee).
KEGG pathway ccal01100

[Modules complete in this genome]
  Serine biosynthesis, glycerate-3P => serine (M00020)
  GABA (gamma-Aminobutyrate) shunt (M00027)
  C10-C20 isoprenoid biosynthesis, non-plant eukaryotes (M00367)
  Methionine degradation (M00035)
  Ubiquinone biosynthesis, eukaryotes, 4-hydroxybenzoate + polyprenyl-PP => ubiquinone (M00128)
  Pyrimidine degradation, uracil => beta-alanine, thymine => 3-aminoisobutanoate (M00046)
  De novo purine biosynthesis, PRPP + glutamine => IMP (M00048)
  Adenine ribonucleotide biosynthesis, IMP => ADP,ATP (M00049)
  Guanine ribonucleotide biosynthesis, IMP => GDP,GTP (M00050)
  Pyrimidine ribonucleotide biosynthesis, UMP => UDP/UTP,CDP/CTP (M00052)
  Inositol phosphate metabolism, PI=> PIP2 => Ins(1,4,5)P3 => Ins(1,3,4,5)P4 (M00130)
  Inositol phosphate metabolism, Ins(1,3,4,5)P4 => Ins(1,3,4)P3 => myo-inositol (M00131)
  Inositol phosphate metabolism, Ins(1,3,4)P3 => phytate (M00132)
  Polyamine biosynthesis, arginine => ornithine => putrescine (M00134)
  Deoxyribonucleotide biosynthesis, ADP/GDP/CDP/UDP => dATP/dGTP/dCTP/dUTP (M00053)
  Leucine degradation, leucine => acetoacetate + acetyl-CoA (M00036)
  beta-Oxidation, acyl-CoA synthesis (M00086)
  C1-unit interconversion, eukaryotes (M00141)
  N-glycan precursor biosynthesis (M00055)
  Glycosaminoglycan biosynthesis, linkage tetrasaccharide (M00057)
  Glycosaminoglycan biosynthesis, heparan sulfate backbone (M00059)
  Cysteine biosynthesis, homocysteine + serine => cysteine (M00338)
  Tyrosine degradation, tyrosine => homogentisate (M00044)
  NADH dehydrogenase (ubiquinone) Fe-S protein/flavoprotein complex, mitochondria (M00143)
  Succinate dehydrogenase (ubiquinone) (M00148)
  Citrate cycle, first carbon oxidation, oxaloacetate => 2-oxoglutarate (M00010)
  Citrate cycle, second carbon oxidation, 2-oxoglutarate => oxaloacetate (M00011)
  Glycolysis, core module involving three-carbon compounds (M00002)
  Gluconeogenesis, oxaloacetate => fructose-6P (M00003)
  Pentose phosphate pathway (Pentose phosphate cycle) (M00004)
  PRPP biosynthesis, ribose-5P => PRPP (M00005)
  Pentose phosphate pathway, oxidative phase, glucose-6P => ribulose-5P (M00006)
  Glycolysis (Embden-Meyerhof pathway), glucose => pyruvate (M00001)
  Glutathione biosynthesis, glutamate => glutathione (M00118)
  Fatty acid elongation in endoplasmic reticulum (M00415)
  Pentose phosphate pathway, non-oxidative phase, fructose-6P => ribose-5P (M00007)
  Citrate cycle (TCA cycle, Krebs cycle) (M00009)
  Malonate semialdehyde pathway, propanoyl-CoA => acetyl-CoA (M00013)
  Glucuronate pathway (uronate pathway) (M00014)
  Proline biosynthesis, glutamate => proline (M00015)
  Coenzyme A biosynthesis, pantothenate => CoA (M00120)
  C5 isoprenoid biosynthesis, mevalonate pathway (M00095)
  Acylglycerol degradation (M00098)
  Sphingosine biosynthesis (M00099)
  Sphingosine degradation (M00100)
  UDP-Glc biosynthesis, Glc => UDP-Glc (M00549)
  Glycine cleavage system (M00621)
  Galactose degradation, Leloir pathway, galactose => alpha-D-glucose-1P (M00632)
  UDP-Gal biosynthesis, Gal => UDP-Gal (M00554)
  N-glycosylation by oligosaccharyltransferase (M00072)
  N-glycan precursor trimming (M00073)
  V-type ATPase, eukaryotes (M00160)
  Fatty acid biosynthesis, initiation (M00082)
  Fatty acid biosynthesis, elongation (M00083)
  Pyruvate oxidation, pyruvate => acetyl-CoA (M00307)
  Fatty acid elongation in mitochondria (M00085)
  beta-Oxidation (M00087)
  Triacylglycerol biosynthesis (M00089)
  Phosphatidylcholine (PC) biosynthesis, choline => PC (M00090)
  Phosphatidylethanolamine (PE) biosynthesis, ethanolamine => PE (M00092)
  Ceramide biosynthesis (M00094)
  Heme biosynthesis, animals and fungi, glycine => heme (M00868)
  Glycogen degradation, glycogen => glucose-6P (M00855)
  Lipoic acid biosynthesis, eukaryotes, octanoyl-ACP => dihydrolipoyl-H (M00882)
  Lipoic acid biosynthesis, animals and bacteria, octanoyl-ACP => dihydrolipoyl-H => dihydrolipoyl-E2 (M00883)
  Molybdenum cofactor biosynthesis, GTP => molybdenum cofactor (M00880)
  UDP-GlcNAc biosynthesis, eukaryotes, Fru-6P => UDP-GlcNAc (M00892)
  Proline degradation, proline => glutamate (M00970)
  Proline metabolism (M00972)
  Adenine ribonucleotide degradation, AMP => Urate (M00958)
  GDP-L-Fuc biosynthesis, GDP-Man => GDP-L-Fuc (M01016)
  GPI-anchor remodeling (M00983)
  Molting hormone biosynthesis, insects, 2,22,25-trideoxyecdysone => ecdysone => 20-hydroxyecdysone (M01013)
  UDP-GlcNAc biosynthesis, GlcNAc => UDP-GlcNAc (M01003)
  GDP-Man biosynthesis, Man => GDP-Man (M01015)
  Juvenile hormone biosynthesis, insects, farnesyl-PP => juvenile hormone III (M01047)
  GDP-Man biosynthesis, Fru-6P => GDP-Man (M01000)

[Related pathways]
  Glycolysis / Gluconeogenesis; Citrate cycle (TCA cycle); Pentose phosphate pathway; Pentose and glucuronate interconversions; Fructose and mannose metabolism; Galactose metabolism; Ascorbate and aldarate metabolism; Fatty acid biosynthesis; Fatty acid elongation; Fatty acid degradation; Steroid biosynthesis; Ubiquinone and other terpenoid-quinone biosynthesis; Oxidative phosphorylation; Arginine biosynthesis; Purine metabolism; Caffeine metabolism; Pyrimidine metabolism; Alanine, aspartate and glutamate metabolism; Glycine, serine and threonine metabolism; Cysteine and methionine metabolism; Valine, leucine and isoleucine degradation; Valine, leucine and isoleucine biosynthesis; Lysine degradation; Arginine and proline metabolism; Histidine metabolism; Tyrosine metabolism; Phenylalanine metabolism; Tryptophan metabolism; Phenylalanine, tyrosine and tryptophan biosynthesis; beta-Alanine metabolism; Taurine and hypotaurine metabolism; Phosphonate and phosphinate metabolism; Selenocompound metabolism; D-Amino acid metabolism; Glutathione metabolism; Starch and sucrose metabolism; N-Glycan biosynthesis; Other glycan degradation; Mucin type O-glycan biosynthesis; Various types of N-glycan biosynthesis; Other types of O-glycan biosynthesis; Mannose type O-glycan biosynthesis; Amino sugar and nucleotide sugar metabolism; Glycosaminoglycan degradation; Glycosaminoglycan biosynthesis - chondroitin sulfate / dermatan sulfate; Glycosaminoglycan biosynthesis - heparan sulfate / heparin; Glycerolipid metabolism; Inositol phosphate metabolism; Glycosylphosphatidylinositol (GPI)-anchor biosynthesis; Glycerophospholipid metabolism; Ether lipid metabolism; Arachidonic acid metabolism; alpha-Linolenic acid metabolism; Sphingolipid metabolism; Glycosphingolipid biosynthesis - lacto and neolacto series; Glycosphingolipid biosynthesis - globo and isoglobo series; Glycosphingolipid biosynthesis - ganglio series; Pyruvate metabolism; Glyoxylate and dicarboxylate metabolism; Propanoate metabolism; Butanoate metabolism; One carbon pool by folate; Thiamine metabolism; Riboflavin metabolism; Vitamin B6 metabolism; Nicotinate and nicotinamide metabolism; Pantothenate and CoA biosynthesis; Biotin metabolism; Lipoic acid metabolism; Folate biosynthesis; Retinol metabolism; Porphyrin metabolism; Terpenoid backbone biosynthesis; Nitrogen metabolism; Sulfur metabolism; Metabolism of xenobiotics by cytochrome P450; Insect hormone biosynthesis; Drug metabolism - cytochrome P450; Drug metabolism - other enzymes; Biosynthesis of unsaturated fatty acids
